One subsystem of Path2Models BMID000000140297, a genome-scale metabolic model of Oligotropha carboxidovorans (strain ATCC 49405 / DSM 1227 / OM5): 4 reactions and 10 genes.
The model assigns no subsystems; reactions are grouped by the KEGG pathway of their KEGG reaction, so a group may be only a fragment of its pathway. Arrows are two-way because the pipeline did not curate directions.

1. dTDP-6-deoxy-L-talose:NADP+ 4-oxidoreductase, EC 1.1.1.133, 1.1.1.134
   H(+) + dTDP-4-dehydro-6-deoxy-L-mannose(2-) + NADPH <-> NADP(+) + dTDP-6-deoxy-beta-L-mannose  (intracellular)
   Genes: OCAR_4552 or MetaCyc_GJPZ_3389_MONOMER

2. dTDP-4-dehydro-6-deoxy-D-glucose 3,5-epimerase, EC 5.1.3.13
   dTDP-4-dehydro-6-deoxy-L-mannose(2-) <-> dTDP-4-dehydro-6-deoxy-alpha-D-glucose  (intracellular)
   Genes: OCAR_4550 or OCAR_4621 or MetaCyc_GJPZ_3323_MONOMER or MetaCyc_GJPZ_3391_MONOMER

3. dTDPglucose 4,6-hydro-lyase, EC 4.2.1.46
   H2O + dTDP-4-dehydro-6-deoxy-alpha-D-glucose <-> dTDP-alpha-D-glucose  (intracellular)
   Genes: OCAR_4553 or MetaCyc_GJPZ_3388_MONOMER

4. dTTP:alpha-D-glucose-1-phosphate thymidylyltransferase, EC 2.7.7.24, 2.7.7.33
   H(+) + diphosphate(3-) + dTDP-alpha-D-glucose <-> H(+) + dTTP(3-) + alpha-D-glucose 1-phosphate(2-)  (intracellular)
   Genes: OCAR_4551 or MetaCyc_GJPZ_3390_MONOMER

Genes: OCAR_4552, MetaCyc_GJPZ_3389_MONOMER, OCAR_4550, OCAR_4621, MetaCyc_GJPZ_3323_MONOMER, MetaCyc_GJPZ_3391_MONOMER, OCAR_4553, MetaCyc_GJPZ_3388_MONOMER, OCAR_4551, MetaCyc_GJPZ_3390_MONOMER

Subsystem: Polyketide sugar unit biosynthesis